Path2Models BMID000000141154: Cyanoamino acid metabolism
Organism: Haemophilus parainfluenzae (strain T3T1)
3 reactions and 6 genes.
The model assigns no subsystems; reactions are grouped by the KEGG pathway of their KEGG reaction, so a group may be only a fragment of its pathway. Arrows are two-way because the pipeline did not curate directions.

1. 5,10-Methylenetetrahydrofolate:glycine hydroxymethyltransferase, EC 2.1.2.1
   (6R)-5,10-methylenetetrahydrofolate + H2O + glycine <-> L-serine + (6S)-5,6,7,8-tetrahydrofolate  (intracellular)
   Genes: PARA_01610 or MetaCyc_GH07_160_MONOMER

2. L-aspartate:ammonia ligase (AMP-forming), EC 6.3.1.1, 6.3.5.4
   H(+) + diphosphate(3-) + AMP + L-asparagine zwitterion <-> NH4(+) + ATP + L-aspartate(1-)  (intracellular)
   Genes: PARA_07660 or PARA_06270 or MetaCyc_GH07_782_MONOMER

3. L-Asparagine amidohydrolase, EC 3.5.1.1, 3.5.1.38, 3.5.5.4
   NH4(+) + L-aspartate(1-) <-> L-asparagine zwitterion + H2O  (intracellular)
   Genes: PARA_06270 or PARA_07660 or MetaCyc_GH07_637_MONOMER